AGORA2 Staphylococcus aureus subsp aureus Btn1260: Glycerophospholipid metabolism (part 2 of 2)
Organism: Staphylococcus aureus subsp aureus Btn1260
160 reactions and 21 genes.

- CDP-1,2-diisotetradecanoylglycerol (12-methyl-tridecanoyl, iso-C14) + Glycerol 3-phosphate → CMP + H+ + Phosphatidylglycerophosphate (12-methyltridecanoyl, iso-C14) in the cytosol. isotetradecanoyl-CDPdiacylglycerolsn-glycerol-3-phosphate 3-phosphatidyltransferase (EC 2.7.8.5), encoded by SDAG_RS10345.
- Glycerol 3-phosphate + H+ + fa3coa,Iso-C15:0 CoA Isopentadecanoyl-CoA → 1-isopentadecanoyl-sn-glycerol 3-phosphate (13-methyl-tetradecanoyl, iso-C15) + CoA in the cytosol. isopentadecanoyl-glycerol-3-phosphate O-acyltransferase (EC 2.3.1.15), encoded by SDAG_RS10075 and SDAG_RS10790.
- 1-isopentadecanoyl-sn-glycerol 3-phosphate (13-methyl-tetradecanoyl, iso-C15) + fa3coa,Iso-C15:0 CoA Isopentadecanoyl-CoA → CoA + H+ + 1,2-diisopentadecanoyl-sn-glycerol 3-phosphate (13-methyl-tetradecanoyl, iso-C15) in the cytosol. isopentadecanoyl-1-acylglycerol-3-phosphate O-acyltransferase (EC 2.3.1.51), encoded by SDAG_RS12845.
- CTP + H+ + 1,2-diisopentadecanoyl-sn-glycerol 3-phosphate (13-methyl-tetradecanoyl, iso-C15) → CDP-1,2-diisopentadecanoylglycerol (13-methyl-tetradecanoyl, iso-C15) + Diphosphate in the cytosol. isopentadecanoyl-phosphatidate cytidylyltransferase (EC 2.7.7.41), encoded by SDAG_RS10235.
- CDP-1,2-diisopentadecanoylglycerol (13-methyl-tetradecanoyl, iso-C15) + Glycerol 3-phosphate → CMP + H+ + Phosphatidylglycerophosphate (13-methyltetradecanoyl, iso-C15) in the cytosol. isopentadecanoyl-CDPdiacylglycerolsn-glycerol-3-phosphate 3-phosphatidyltransferase (EC 2.7.8.5), encoded by SDAG_RS10345.
- Glycerol 3-phosphate + H+ + fa6coa,Iso-C16:0 CoA Isohexadecanoyl-CoA → 1-isohexadecanoyl-sn-glycerol 3-phosphate (14-methyl-pentadecanoyl, iso-C16) + CoA in the cytosol. isohexadecanoyl-glycerol-3-phosphate O-acyltransferase (EC 2.3.1.15), encoded by SDAG_RS10790 and SDAG_RS10075.
- 1-isohexadecanoyl-sn-glycerol 3-phosphate (14-methyl-pentadecanoyl, iso-C16) + fa6coa,Iso-C16:0 CoA Isohexadecanoyl-CoA → CoA + H+ + 1,2-diisohexadecanoyl-sn-glycerol 3-phosphate (14-methyl-pentadecanoyl, iso-C16) in the cytosol. isohexadecanoyl-1-acylglycerol-3-phosphate O-acyltransferase (EC 2.3.1.51), encoded by SDAG_RS12845.
- CTP + H+ + 1,2-diisohexadecanoyl-sn-glycerol 3-phosphate (14-methyl-pentadecanoyl, iso-C16) → CDP-1,2-diisohexadecanoylglycerol (14-methyl-pentadecanoyl, iso-C16) + Diphosphate in the cytosol. isohexadecanoyl-phosphatidate cytidylyltransferase (EC 2.7.7.41), encoded by SDAG_RS10235.
- CDP-1,2-diisohexadecanoylglycerol (14-methyl-pentadecanoyl, iso-C16) + Glycerol 3-phosphate → CMP + H+ + Phosphatidylglycerophosphate (14-methylpentadecanoyl, iso-C16) in the cytosol. isohexadecanoyl-CDPdiacylglycerolsn-glycerol-3-phosphate 3-phosphatidyltransferase (EC 2.7.8.5), encoded by SDAG_RS10345.
- Glycerol 3-phosphate + fa11coa, Iso-C17:0 CoA Isoheptadecanoyl-CoA → 1-isoheptadecanoyl-sn-glycerol 3-phosphate (15-methyl-hexadecanoyl, iso-C17) + CoA in the cytosol. isoheptadecanoyl-glycerol-3-phosphate O-acyltransferase (EC 2.3.1.15), encoded by SDAG_RS10075 and SDAG_RS10790.
- 1-isoheptadecanoyl-sn-glycerol 3-phosphate (15-methyl-hexadecanoyl, iso-C17) + fa11coa, Iso-C17:0 CoA Isoheptadecanoyl-CoA → CoA + 1,2-diisoheptadecanoyl-sn-glycerol 3-phosphate (15-methyl-hexadecanoyl, iso-C17) in the cytosol. isoheptadecanoyl-1-acylglycerol-3-phosphate O-acyltransferase (EC 2.3.1.51), encoded by SDAG_RS12845.
- CTP + H+ + 1,2-diisoheptadecanoyl-sn-glycerol 3-phosphate (15-methyl-hexadecanoyl, iso-C17) → CDP-1,2-diisoheptadecanoylglycerol (15-methyl-hexadecanoyl, iso-C17) + Diphosphate in the cytosol. isoheptadecanoyl-phosphatidate cytidylyltransferase (EC 2.7.7.41), encoded by SDAG_RS10235.
- CDP-1,2-diisoheptadecanoylglycerol (15-methyl-hexadecanoyl, iso-C17) + Glycerol 3-phosphate → CMP + H+ + Phosphatidylglycerophosphate (15-methyl-hexadecanoyl, iso-C17) in the cytosol. isoheptadecanoyl-CDPdiacylglycerolsn-glycerol-3-phosphate 3-phosphatidyltransferase (EC 2.7.8.5), encoded by SDAG_RS10345.
- H2O + Phosphatidylglycerophosphate (15-methyl-hexadecanoyl, iso-C17) → Phosphatidylglycerol (15-methyl-hexadecanoyl, iso-C17) + phosphate in the cytosol. isoheptadecanoyl-Phosphatidylglycerophosphate phosphohydrolase (EC 3.1.3.27), no gene assigned.
- CDP-1,2-diisoheptadecanoylglycerol (15-methyl-hexadecanoyl, iso-C17) + L-serine → CMP + H+ + Phosphatidylserine (15-methyl-hexadecanoyl, iso-C17) in the cytosol. isoheptadecanoyl-CDPdiacylglycerol-serine O-phosphatidyltransferase (EC 2.7.8.8), no gene assigned.
- H+ + Phosphatidylserine (15-methyl-hexadecanoyl, iso-C17) → CO2 + Phosphatidylethanolamine (15-methyl-hexadecanoyl, iso-C17) in the cytosol. isoheptadecanoyl-phosphatidylserine decarboxylase (EC 4.1.1.65), no gene assigned.
- H2O + 1,2-diisoheptadecanoyl-sn-glycerol 3-phosphate (15-methyl-hexadecanoyl, iso-C17) → 1,2-Diisoheptadecanoyl-sn-glycerol + phosphate in the cytosol. isoheptadecanoyl-phosphatidic acid phosphatase (EC 3.1.3.4), no gene assigned.
- 1,2-Diisoheptadecanoyl-sn-glycerol + ATP → ADP + H+ + 1,2-diisoheptadecanoyl-sn-glycerol 3-phosphate (15-methyl-hexadecanoyl, iso-C17) in the cytosol. isoheptadecanoyl-Diacylglycerol kinase (EC 2.7.1.107), encoded by SDAG_RS12140.
- CTP + Glycerol 3-phosphate + H+ → CDPglycerol + Diphosphate in the cytosol. glycerol-3-phosphate cytidylyltransferase (EC 2.7.7.39), encoded by SDAG_RS07510.
- Glycerol 3-phosphate + NAD+ ⇌ Dihydroxyacetone phosphate + H+ + NADH in the cytosol. Glycerol-3-Phosphate Dehydrogenase (NAD) (EC 1.1.1.94), encoded by SDAG_RS11370.
- Dihydroxyacetone phosphate + H2O → glycerone + phosphate in the cytosol. Alkaline Phosphatase (EC 3.1.3.1), encoded by SDAG_RS17120.
- Glycerol 3-phosphate + NADP+ → Dihydroxyacetone phosphate + H+ + NADPH in the cytosol. glycerol-3-phosphate dehydrogenase (NADP) (EC 1.1.1.94), encoded by SDAG_RS11370.
- Glycerol 3-phosphate + Ubiquinone-8 → Dihydroxyacetone phosphate + Ubiquinol-8 in the cytosol. glycerol-3-phosphate dehydrogenase (ubiquinone-8) (EC 1.1.99.5), encoded by SDAG_RS10430.
- Glycerol 3-phosphate + Menaquinone 8 → Dihydroxyacetone phosphate + Menaquinol 8 in the cytosol. glycerol-3-phosphate dehydrogenase (menaquinone-8) (EC 1.1.99.5), encoded by SDAG_RS10430.
- 2-Demethylmenaquinone 8 + Glycerol 3-phosphate → 2-Demethylmenaquinol 8 + Dihydroxyacetone phosphate in the cytosol. glycerol-3-phosphate dehydrogenase (demethylmenaquinone-8) (EC 1.1.99.5), encoded by SDAG_RS10430.
- FAD + Glycerol 3-phosphate → Dihydroxyacetone phosphate + FADH2 in the cytosol. glycerol 3 phosphate dehydrogenase FAD irreversible, encoded by SDAG_RS10430.
- CDP-1,2-dioctadecanoylglycerol + L-serine → CMP + H+ + phosphatidylserine (dioctadecanoyl, n-C18:0) in the cytosol. Phosphatidylserine syntase (n-C18:0) (EC 2.7.8.8), no gene assigned.
- H+ + phosphatidylserine (dioctadecanoyl, n-C18:0) → CO2 + phosphatidylethanolamine (dioctadecanoyl, n-C18:0) in the cytosol. Phosphatidylserine decarboxylase (n-C18:0) (EC 4.1.1.65), no gene assigned.
- 1,2-Dianteisopentadecanoyl-sn-glycerol + UDPglucose ⇌ H+ + Monoglucosyl-1,2 dianteisopentadecanoylglycerol + UDP in the cytosol. anteisopentadecanoyl-UDP-glucosyltransferase (monoglucosyl), encoded by SDAG_RS09055.
- Monoglucosyl-1,2 dianteisopentadecanoylglycerol + UDPglucose ⇌ Diglucosyl-1,2 dianteisopentadecanoylglycerol + H+ + UDP in the cytosol. anteisopentadecanoyl-UDP-glucosyltransferase (diglucosyl), encoded by SDAG_RS09055.
- ATP + CoA + Pimelate → AMP + Pimeloyl-CoA + Diphosphate in the cytosol. 6-carboxyhexanoate-CoA ligase (EC 6.2.1.14), no gene assigned.
- 1,2-Diacyl-sn-glycerol (didodecanoyl, n-C12:0) + ATP → ADP + H+ + 1,2-didodecanoyl-sn-glycerol 3-phosphate in the cytosol. diacylglycerol kinase (n-C12:0) (EC 2.7.1.107), encoded by SDAG_RS12140.
- 1,2-Diacyl-sn-glycerol (ditetradecanoyl, n-C14:0) + ATP → ADP + H+ + 1,2-ditetradecanoyl-sn-glycerol 3-phosphate in the cytosol. diacylglycerol kinase (n-C14:0) (EC 2.7.1.107), encoded by SDAG_RS12140.
- 1,2-Diacyl-sn-glycerol (ditetradec-7-enoyl, n-C14:1) + ATP → ADP + H+ + 1,2-ditetradec-7-enoyl-sn-glycerol 3-phosphate in the cytosol. diacylglycerol kinase (n-C14:1) (EC 2.7.1.107), encoded by SDAG_RS12140.
- 1,2-Diacyl-sn-glycerol (dihexadecanoyl, n-C16:0) + ATP → ADP + H+ + 1,2-dihexadecanoyl-sn-glycerol 3-phosphate in the cytosol. diacylglycerol kinase (n-C16:0) (EC 2.7.1.107), encoded by SDAG_RS12140.
- 1,2-Diacyl-sn-glycerol (dihexadec-9-enoyl, n-C16:1) + ATP → ADP + H+ + 1,2-dihexadec-9-enoyl-sn-glycerol 3-phosphate in the cytosol. diacylglycerol kinase (n-C16:1) (EC 2.7.1.107), encoded by SDAG_RS12140.
- 1,2-Diacyl-sn-glycerol (dioctadec-11-enoyl, n-C18:1) + ATP → ADP + H+ + 1,2-dioctadec-11-enoyl-sn-glycerol 3-phosphate in the cytosol. diacylglycerol kinase (n-C18:1) (EC 2.7.1.107), encoded by SDAG_RS12140.
- sn-Glycero-3-phosphocholine + H2O → Choline + Glycerol 3-phosphate + H+ in the cytosol. Glycerophosphodiester Phosphodiesterase (Glycerophosphocholine) (EC 3.1.4.2, 3.1.4.46), encoded by (SDAG_RS09555 or SDAG_RS12815) or (SDAG_RS08750 or SDAG_RS18345).
- 1,2-Dianteisopentadecanoyl-sn-glycerol + ATP → ADP + H+ + 1,2-dianteisopentadecanoyl-sn-glycerol 3-phosphate (12-methyl-tetradecanoyl, anteiso-C15) in the cytosol. anteisopentadecanoyl-Diacylglycerol kinase (EC 2.7.1.107), encoded by SDAG_RS12140.
- 1,2-Diisohexadecanoyl-sn-glycerol + ATP → ADP + H+ + 1,2-diisohexadecanoyl-sn-glycerol 3-phosphate (14-methyl-pentadecanoyl, iso-C16) in the cytosol. isohexadecanoyl-Diacylglycerol kinase (EC 2.7.1.107), encoded by SDAG_RS12140.
- 1,2-Diisopentadecanoyl-sn-glycerol + ATP → ADP + H+ + 1,2-diisopentadecanoyl-sn-glycerol 3-phosphate (13-methyl-tetradecanoyl, iso-C15) in the cytosol. isopentadecanoyl-Diacylglycerol kinase (EC 2.7.1.107), encoded by SDAG_RS12140.
- 1,2-Diisotetradecanoyl-sn-glycerol + ATP → ADP + H+ + 1,2-diisotetradecanoyl-sn-glycerol 3-phosphate (12-methyl-tridecanoyl, iso-C14) in the cytosol. isotetradecanoyl-Diacylglycerol kinase (EC 2.7.1.107), encoded by SDAG_RS12140.
- 1-Acyl-sn-glycero-3-phosphoethanolamine (n-C12:0) + H2O → laurate + sn-Glycero-3-phosphoethanolamine + H+ in the cytosol. Lysophospholipase L1 (2-acylglycerophosphoethanolamine, n-C12:0) (EC 3.1.1.5), encoded by SDAG_RS13050 or SDAG_RS10435.
- sn-Glycero-3-phosphoethanolamine + H2O → Ethanolamine + Glycerol 3-phosphate + H+ in the cytosol. Glycerophosphodiester phosphodiesterase (Glycerophosphoethanolamine) (EC 3.1.4.46), encoded by (SDAG_RS09555 or SDAG_RS12815) or (SDAG_RS08750 or SDAG_RS18345).
- 1-Acyl-sn-glycero-3-phosphoethanolamine (n-C14:0) + H2O → sn-Glycero-3-phosphoethanolamine + H+ + tetradecanoate (n-C14:0) in the cytosol. Lysophospholipase L1 (2-acylglycerophosphoethanolamine, n-C14:0) (EC 3.1.1.5), encoded by SDAG_RS13050 or SDAG_RS10435.
- 1-Acyl-sn-glycero-3-phosphoethanolamine (n-C14:1) + H2O → sn-Glycero-3-phosphoethanolamine + H+ + tetradecenoate (n-C14:1) in the cytosol. Lysophospholipase L1 (2-acylglycerophosphoethanolamine, n-C14:1) (EC 3.1.1.5), encoded by SDAG_RS10435 or SDAG_RS13050.
- 1-Acyl-sn-glycero-3-phosphoethanolamine (n-C16:0) + H2O → sn-Glycero-3-phosphoethanolamine + H+ + Hexadecanoate (n-C16:0) in the cytosol. Lysophospholipase L1 (2-acylglycerophosphoethanolamine, n-C16:0) (EC 3.1.1.5), encoded by SDAG_RS13050 or SDAG_RS10435.
- 1-Acyl-sn-glycero-3-phosphoethanolamine (n-C16:1) + H2O → sn-Glycero-3-phosphoethanolamine + H+ + Hexadecenoate (n-C16:1) in the cytosol. Lysophospholipase L1 (2-acylglycerophosphoethanolamine, n-C16:1) (EC 3.1.1.5), encoded by SDAG_RS13050 or SDAG_RS10435.
- 1-Acyl-sn-glycero-3-phosphoethanolamine (n-C18:0) + H2O → sn-Glycero-3-phosphoethanolamine + H+ + octadecanoate (n-C18:0) in the cytosol. Lysophospholipase L1 (2-acylglycerophosphoethanolamine, n-C18:0) (EC 3.1.1.5), encoded by SDAG_RS10435 or SDAG_RS13050.
- 1-Acyl-sn-glycero-3-phosphoethanolamine (n-C18:1) + H2O → sn-Glycero-3-phosphoethanolamine + H+ + octadecenoate (n-C18:1) in the cytosol. Lysophospholipase L1 (2-acylglycerophosphoethanolamine, n-C18:1) (EC 3.1.1.5), encoded by SDAG_RS13050 or SDAG_RS10435.
- 1-Acyl-sn-glycero-3-phosphoglycerol (n-C12:0) + H2O → laurate + Glycerophosphoglycerol + H+ in the cytosol. Lysophospholipase L1 (2-acylglycerophosphoglycerol, n-C12:0) (EC 3.1.1.5), encoded by SDAG_RS10435 or SDAG_RS13050.
- Glycerophosphoglycerol + H2O → Glycerol 3-phosphate + Glycerol + H+ in the cytosol. Glycerophosphodiester phosphodiesterase (Glycerophosphoglycerol) (EC 3.1.4.46), encoded by (SDAG_RS12815 or SDAG_RS09555) or (SDAG_RS08750 or SDAG_RS18345).
- 1-Acyl-sn-glycero-3-phosphoglycerol (n-C14:0) + H2O → Glycerophosphoglycerol + H+ + tetradecanoate (n-C14:0) in the cytosol. Lysophospholipase L1 (2-acylglycerophosphoglycerol, n-C14:0) (EC 3.1.1.5), encoded by SDAG_RS10435 or SDAG_RS13050.
- 1-Acyl-sn-glycero-3-phosphoglycerol (n-C14:1) + H2O → Glycerophosphoglycerol + H+ + tetradecenoate (n-C14:1) in the cytosol. Lysophospholipase L1 (2-acylglycerophosphoglycerol, n-C14:1) (EC 3.1.1.5), encoded by SDAG_RS13050 or SDAG_RS10435.
- 1-Acyl-sn-glycero-3-phosphoglycerol (n-C16:0) + H2O → Glycerophosphoglycerol + H+ + Hexadecanoate (n-C16:0) in the cytosol. Lysophospholipase L1 (2-acylglycerophosphoglycerol, n-C16:0) (EC 3.1.1.5), encoded by SDAG_RS13050 or SDAG_RS10435.
- 1-Acyl-sn-glycero-3-phosphoglycerol (n-C16:1) + H2O → Glycerophosphoglycerol + H+ + Hexadecenoate (n-C16:1) in the cytosol. Lysophospholipase L1 (2-acylglycerophosphoglycerol, n-C16:1) (EC 3.1.1.5), encoded by SDAG_RS13050 or SDAG_RS10435.
- 1-Acyl-sn-glycero-3-phosphoglycerol (n-C18:0) + H2O → Glycerophosphoglycerol + H+ + octadecanoate (n-C18:0) in the cytosol. Lysophospholipase L1 (2-acylglycerophosphoglycerol, n-C18:0) (EC 3.1.1.5), encoded by SDAG_RS10435 or SDAG_RS13050.
- 1-Acyl-sn-glycero-3-phosphoglycerol (n-C18:1) + H2O → Glycerophosphoglycerol + H+ + octadecenoate (n-C18:1) in the cytosol. Lysophospholipase L1 (2-acylglycerophosphoglycerol, n-C18:1) (EC 3.1.1.5), encoded by SDAG_RS10435 or SDAG_RS13050.
- 2-dodecanoyl-sn-glycerol 3-phosphate + H2O → laurate + Glycerol 3-phosphate + 2 H+ in the cytosol. Lysophospholipase L2 (2-acylglycerophosphotidate, n-C12:0) (EC 3.1.1.5), encoded by SDAG_RS10435 or SDAG_RS13050.
- 2-tetradecanoyl-sn-glycerol 3-phosphate + H2O → Glycerol 3-phosphate + 2 H+ + tetradecanoate (n-C14:0) in the cytosol. Lysophospholipase L2 (2-acylglycerophosphotidate, n-C14:0) (EC 3.1.1.5), encoded by SDAG_RS13050 or SDAG_RS10435.
- 2-tetradec-7-enoyl-sn-glycerol 3-phosphate + H2O → Glycerol 3-phosphate + 2 H+ + tetradecenoate (n-C14:1) in the cytosol. Lysophospholipase L2 (2-acylglycerophosphotidate, n-C14:1) (EC 3.1.1.5), encoded by SDAG_RS13050 or SDAG_RS10435.
- 2-hexadecanoyl-sn-glycerol 3-phosphate + H2O → Glycerol 3-phosphate + 2 H+ + Hexadecanoate (n-C16:0) in the cytosol. Lysophospholipase L2 (2-acylglycerophosphotidate, n-C16:0) (EC 3.1.1.5), encoded by SDAG_RS10435 or SDAG_RS13050.
- 2-hexadec-9-enoyl-sn-glycerol 3-phosphate + H2O → Glycerol 3-phosphate + 2 H+ + Hexadecenoate (n-C16:1) in the cytosol. Lysophospholipase L2 (2-acylglycerophosphotidate, n-C16:1) (EC 3.1.1.5), encoded by SDAG_RS10435 or SDAG_RS13050.
- 2-octadecanoyl-sn-glycerol 3-phosphate + H2O → Glycerol 3-phosphate + 2 H+ + octadecanoate (n-C18:0) in the cytosol. Lysophospholipase L2 (2-acylglycerophosphotidate, n-C18:0) (EC 3.1.1.5), encoded by SDAG_RS13050 or SDAG_RS10435.
- 2-octadec-11-enoyl-sn-glycerol 3-phosphate + H2O → Glycerol 3-phosphate + 2 H+ + octadecenoate (n-C18:1) in the cytosol. Lysophospholipase L2 (2-acylglycerophosphotidate, n-C18:1) (EC 3.1.1.5), encoded by SDAG_RS10435 or SDAG_RS13050.
- 2-Acyl-sn-glycero-3-phosphoethanolamine (n-C12:0) + H2O → laurate + sn-Glycero-3-phosphoethanolamine + H+ in the cytosol. Lysophospholipase L2 (2-acylglycerophosphoethanolamine, n-C12:0) (EC 3.1.1.5), encoded by SDAG_RS13050 or SDAG_RS10435.
- 2-Acyl-sn-glycero-3-phosphoethanolamine (n-C14:0) + H2O → sn-Glycero-3-phosphoethanolamine + H+ + tetradecanoate (n-C14:0) in the cytosol. Lysophospholipase L2 (2-acylglycerophosphoethanolamine, n-C14:0) (EC 3.1.1.5), encoded by SDAG_RS13050 or SDAG_RS10435.
- 2-Acyl-sn-glycero-3-phosphoethanolamine (n-C14:1) + H2O → sn-Glycero-3-phosphoethanolamine + H+ + tetradecenoate (n-C14:1) in the cytosol. Lysophospholipase L2 (2-acylglycerophosphoethanolamine, n-C14:1) (EC 3.1.1.5), encoded by SDAG_RS13050 or SDAG_RS10435.
- 2-Acyl-sn-glycero-3-phosphoethanolamine (n-C16:0) + H2O → sn-Glycero-3-phosphoethanolamine + H+ + Hexadecanoate (n-C16:0) in the cytosol. Lysophospholipase L2 (2-acylglycerophosphoethanolamine, n-C16:0) (EC 3.1.1.5), encoded by SDAG_RS10435 or SDAG_RS13050.
- 2-Acyl-sn-glycero-3-phosphoethanolamine (n-C16:1) + H2O → sn-Glycero-3-phosphoethanolamine + H+ + Hexadecenoate (n-C16:1) in the cytosol. Lysophospholipase L2 (2-acylglycerophosphoethanolamine, n-C16:1) (EC 3.1.1.5), encoded by SDAG_RS10435 or SDAG_RS13050.
- 2-Acyl-sn-glycero-3-phosphoethanolamine (n-C18:0) + H2O → sn-Glycero-3-phosphoethanolamine + H+ + octadecanoate (n-C18:0) in the cytosol. Lysophospholipase L2 (2-acylglycerophosphoethanolamine, n-C18:0) (EC 3.1.1.5), encoded by SDAG_RS10435 or SDAG_RS13050.
- 2-Acyl-sn-glycero-3-phosphoethanolamine (n-C18:1) + H2O → sn-Glycero-3-phosphoethanolamine + H+ + octadecenoate (n-C18:1) in the cytosol. Lysophospholipase L2 (2-acylglycerophosphoethanolamine, n-C18:1) (EC 3.1.1.5), encoded by SDAG_RS13050 or SDAG_RS10435.
- 2-Acyl-sn-glycero-3-phosphoglycerol (n-C12:0) + H2O → laurate + Glycerophosphoglycerol + H+ in the cytosol. Lysophospholipase L2 (2-acylglycerophosphoglycerol, n-C12:0) (EC 3.1.1.5), encoded by SDAG_RS13050 or SDAG_RS10435.
- 2-Acyl-sn-glycero-3-phosphoglycerol (n-C14:0) + H2O → Glycerophosphoglycerol + H+ + tetradecanoate (n-C14:0) in the cytosol. Lysophospholipase L2 (2-acylglycerophosphoglycerol, n-C14:0) (EC 3.1.1.5), encoded by SDAG_RS10435 or SDAG_RS13050.
- 2-Acyl-sn-glycero-3-phosphoglycerol (n-C14:1) + H2O → Glycerophosphoglycerol + H+ + tetradecenoate (n-C14:1) in the cytosol. Lysophospholipase L2 (2-acylglycerophosphoglycerol, n-C14:1) (EC 3.1.1.5), encoded by SDAG_RS13050 or SDAG_RS10435.
- 2-Acyl-sn-glycero-3-phosphoglycerol (n-C16:0) + H2O → Glycerophosphoglycerol + H+ + Hexadecanoate (n-C16:0) in the cytosol. Lysophospholipase L2 (2-acylglycerophosphoglycerol, n-C16:0) (EC 3.1.1.5), encoded by SDAG_RS13050 or SDAG_RS10435.
- 2-Acyl-sn-glycero-3-phosphoglycerol (n-C16:1) + H2O → Glycerophosphoglycerol + H+ + Hexadecenoate (n-C16:1) in the cytosol. Lysophospholipase L2 (2-acylglycerophosphoglycerol, n-C16:1) (EC 3.1.1.5), encoded by SDAG_RS13050 or SDAG_RS10435.
- 2-Acyl-sn-glycero-3-phosphoglycerol (n-C18:0) + H2O → Glycerophosphoglycerol + H+ + octadecanoate (n-C18:0) in the cytosol. Lysophospholipase L2 (2-acylglycerophosphoglycerol, n-C18:0) (EC 3.1.1.5), encoded by SDAG_RS13050 or SDAG_RS10435.
- 2-Acyl-sn-glycero-3-phosphoglycerol (n-C18:1) + H2O → Glycerophosphoglycerol + H+ + octadecenoate (n-C18:1) in the cytosol. Lysophospholipase L2 (2-acylglycerophosphoglycerol, n-C18:1) (EC 3.1.1.5), encoded by SDAG_RS10435 or SDAG_RS13050.